# Nucleotide metabolism - Microbacterium oryzae
KEGG pathway moj01232
Organism: Microbacterium oryzae (Prokaryotes > Bacteria > Actinomycetota > Microbacterium)
Projected from a reference pathway through KEGG orthologs, so not all of it need apply to this organism.
Class: Pathway map

Deoxyribonucleotide biosynthesis, ADP/GDP/CDP/UDP => dATP/dGTP/dCTP/dUTP (module M00053, complete in this genome)
Step 1: ADP => dADP. dADP + Thioredoxin disulfide + H2O <=> Thioredoxin + ADP (R02017, EC 1.17.4.1). Catalysed by ribonucleoside-diphosphate reductase alpha chain: nrdE (D7D94_13690); ribonucleoside-diphosphate reductase beta chain: nrdF (D7D94_13695).
Step 2: dADP <=> dATP. ATP + dADP <=> ADP + dATP (R01137, EC 2.7.4.6). Catalysed by nucleoside-diphosphate kinase: D7D94_02585.
Step 3: New starting compound: GDP => dGDP. dGDP + Thioredoxin disulfide + H2O <=> GDP + Thioredoxin (R02019, EC 1.17.4.1). Catalysed by ribonucleoside-diphosphate reductase alpha chain: nrdE; ribonucleoside-diphosphate reductase beta chain: nrdF.
Step 4: dGDP <=> dGTP. ATP + dGDP <=> ADP + dGTP (R01857, EC 2.7.4.6). Catalysed by nucleoside-diphosphate kinase: D7D94_02585.
Step 5: New starting compound: CDP => dCDP. dCDP + Thioredoxin disulfide + H2O <=> Thioredoxin + CDP (R02024, EC 1.17.4.1). Catalysed by ribonucleoside-diphosphate reductase alpha chain: nrdE; ribonucleoside-diphosphate reductase beta chain: nrdF.
Step 6: dCDP <=> dCTP. ATP + dCDP <=> ADP + dCTP (R02326, EC 2.7.4.6). Catalysed by nucleoside-diphosphate kinase: D7D94_02585.
Step 7: New starting compound: UDP <=> dUDP. dUDP + Thioredoxin disulfide + H2O <=> Thioredoxin + UDP (R02018, EC 1.17.4.1). Catalysed by ribonucleoside-diphosphate reductase alpha chain: nrdE; ribonucleoside-diphosphate reductase beta chain: nrdF.
Step 8: dUDP <=> dUTP. ATP + dUDP <=> ADP + dUTP (R02331, EC 2.7.4.6). Catalysed by nucleoside-diphosphate kinase: D7D94_02585.

Pyrimidine deoxyribonucleotide biosynthesis, UDP => dTTP (module M00938, complete in this genome)
Step 1: UDP <=> dUDP. Reaction R02018 (nrdE, nrdF), as in step 7 of module M00053.
Step 2: dUDP <=> dUTP. Reaction R02331 (D7D94_02585), as in step 8 of module M00053.
Step 3: dUTP => dUMP. dUTP + H2O <=> dUMP + Diphosphate (R02100, EC 3.6.1.23). Catalysed by dUTP diphosphatase: D7D94_02145.
Step 4: dUMP => dTMP. dUMP + 5,10-Methylenetetrahydrofolate <=> Dihydrofolate + dTMP (R02101, EC 2.1.1.45). Catalysed by thymidylate synthase: D7D94_06285.
Step 5: dTMP => dTDP. ATP + dTMP <=> ADP + dTDP (R02094, EC 2.7.4.9). Catalysed by dTMP kinase: D7D94_14065.
Step 6: dTDP <=> dTTP. ATP + dTDP <=> ADP + dTTP (R02093, EC 2.7.4.6). Catalysed by nucleoside-diphosphate kinase: D7D94_02585.

Guanine ribonucleotide biosynthesis, IMP => GDP,GTP (module M00050, complete in this genome)
Step 1: IMP => Xanthosine 5'-phosphate. IMP + NAD+ + H2O <=> Xanthosine 5'-phosphate + NADH + H+ (R01130, EC 1.1.1.205). Catalysed by IMP dehydrogenase: D7D94_07105, guaB (D7D94_07110).
Step 2: Xanthosine 5'-phosphate => GMP. ATP + Xanthosine 5'-phosphate + Ammonia <=> AMP + Diphosphate + GMP (R01230, EC 6.3.5.2). Catalysed by GMP synthase (glutamine-hydrolysing): D7D94_07080. Alternatively: ATP + Xanthosine 5'-phosphate + L-Glutamine + H2O <=> AMP + Diphosphate + GMP + L-Glutamate (R01231, EC 6.3.5.2). Catalysed by GMP synthase (glutamine-hydrolysing): D7D94_07080.
Step 3: GMP <=> GDP. ATP + GMP <=> ADP + GDP (R00332, EC 2.7.4.8). Catalysed by guanylate kinase: D7D94_03865.
Step 4: GDP <=> GTP. ATP + GDP <=> ADP + GTP (R00330, EC 2.7.4.6). Catalysed by nucleoside-diphosphate kinase: D7D94_02585.

Pyrimidine ribonucleotide biosynthesis, UMP => UDP/UTP,CDP/CTP (module M00052, complete in this genome)
Step 1: UMP <=> UDP. ATP + UMP <=> ADP + UDP (R00158, EC 2.7.4.22). Catalysed by uridylate kinase: D7D94_04125.
Step 2: UDP <=> UTP. ATP + UDP <=> ADP + UTP (R00156, EC 2.7.4.6). Catalysed by nucleoside-diphosphate kinase: D7D94_02585.
Step 3: UTP => CTP. ATP + UTP + Ammonia <=> ADP + Orthophosphate + CTP (R00571, EC 6.3.4.2). Catalysed by CTP synthase: D7D94_05990. Alternatively: ATP + UTP + L-Glutamine + H2O <=> ADP + Orthophosphate + CTP + L-Glutamate (R00573, EC 6.3.4.2). Catalysed by CTP synthase: D7D94_05990.
Step 4: CTP <=> CDP. ATP + CDP <=> ADP + CTP (R00570, EC 2.7.4.6). Catalysed by nucleoside-diphosphate kinase: D7D94_02585.

Adenine ribonucleotide biosynthesis, IMP => ADP,ATP (module M00049, complete in this genome)
Step 1: IMP => N6-(1,2-Dicarboxyethyl)-AMP. GTP + IMP + L-Aspartate <=> GDP + Orthophosphate + N6-(1,2-Dicarboxyethyl)-AMP (R01135, EC 6.3.4.4). Catalysed by adenylosuccinate synthase: D7D94_10915.
Step 2: N6-(1,2-Dicarboxyethyl)-AMP => AMP. N6-(1,2-Dicarboxyethyl)-AMP <=> Fumarate + AMP (R01083, EC 4.3.2.2). Catalysed by adenylosuccinate lyase: D7D94_10090.
Step 3: AMP <=> ADP. ATP + AMP <=> 2 ADP (R00127, EC 2.7.4.3). Catalysed by adenylate kinase: D7D94_07415.
Step 4: ADP <=> ATP. ATP + NDP <=> ADP + Nucleoside triphosphate (R00331, EC 2.7.4.6). Catalysed by nucleoside-diphosphate kinase: D7D94_02585.

Adenine ribonucleotide degradation, AMP => Urate (module M00958, partly present)
Step 1: AMP => IMP. Reaction R00181. No gene is listed for this step.
Step 2: IMP => Inosine. IMP + H2O <=> Inosine + Orthophosphate (R01126, EC 3.1.3.5). Catalysed by 5'-nucleotidase: D7D94_12240; 5'-nucleotidase: D7D94_10255.
Step 3: From the substrate of step 1: AMP => Adenosine. AMP + H2O <=> Adenosine + Orthophosphate (R00183, EC 3.1.3.5). Catalysed by 5'-nucleotidase: D7D94_12240; 5'-nucleotidase: D7D94_10255.
Step 4: Adenosine => Inosine. Adenosine + H2O <=> Inosine + Ammonia (R01560, EC 3.5.4.4). Catalysed by adenosine deaminase: D7D94_00125.
Step 5: Inosine <=> Hypoxanthine. Inosine + Orthophosphate <=> Hypoxanthine + alpha-D-Ribose 1-phosphate (R01863, EC 2.4.2.1). Catalysed by purine-nucleoside phosphorylase: D7D94_00170.
Step 6: Hypoxanthine => Xanthine. Reaction R01768 or R01769. No gene is listed for this step.
Step 7: Xanthine => Urate. Reaction R02103 or R02107. No gene is listed for this step.

Guanine ribonucleotide degradation, GMP => Urate (module M00959, partly present)
Step 1: GMP => Guanosine. GMP + H2O <=> Guanosine + Orthophosphate (R01227, EC 3.1.3.5). Catalysed by 5'-nucleotidase: D7D94_12240; 5'-nucleotidase: D7D94_10255.
Step 2: Guanosine <=> Guanine. Guanosine + Orthophosphate <=> Guanine + alpha-D-Ribose 1-phosphate (R02147, EC 2.4.2.1). Catalysed by purine-nucleoside phosphorylase: D7D94_00170.
Step 3: Guanine => Xanthine. Reaction R01676. No gene is listed for this step.
Step 4: Xanthine => Urate. Reaction R02103 or R02107. No gene is listed for this step.

Further reactions
  Adenine <=> AMP. AMP + Diphosphate <=> Adenine + 5-Phospho-alpha-D-ribose 1-diphosphate (R00190, EC 2.4.2.7). Catalysed by adenine phosphoribosyltransferase: D7D94_09630.
  Hypoxanthine => IMP. IMP + Diphosphate <=> Hypoxanthine + 5-Phospho-alpha-D-ribose 1-diphosphate (R01132, EC 2.4.2.8). Catalysed by hypoxanthine phosphoribosyltransferase: hpt (D7D94_09130).
  GMP => IMP. IMP + Ammonia + NADP+ <=> GMP + NADPH + H+ (R01134, EC 1.7.1.7). Catalysed by GMP reductase: D7D94_06895.
  dGTP => Deoxyguanosine. dGTP + H2O <=> Deoxyguanosine + Triphosphate (R01856, EC 3.1.5.1). Catalysed by dGTPase: dgt (D7D94_02960), D7D94_03400.
  dGMP => Deoxyguanosine. dGMP + H2O <=> Deoxyguanosine + Orthophosphate (R01968, EC 3.1.3.5). Catalysed by 5'-nucleotidase: D7D94_12240; 5'-nucleotidase: D7D94_10255.
  Deoxyguanosine <=> Guanine. Deoxyguanosine + Orthophosphate <=> Guanine + 2-Deoxy-D-ribose 1-phosphate (R01969, EC 2.4.2.1). Catalysed by purine-nucleoside phosphorylase: D7D94_00170.
  Guanine => GMP. GMP + Diphosphate <=> Guanine + 5-Phospho-alpha-D-ribose 1-diphosphate (R01229, EC 2.4.2.8). Catalysed by hypoxanthine phosphoribosyltransferase: hpt.
  dGMP <=> dGDP. ATP + dGMP <=> ADP + dGDP (R02090, EC 2.7.4.8). Catalysed by guanylate kinase: D7D94_03865.
  Uracil => UMP. UMP + Diphosphate <=> Uracil + 5-Phospho-alpha-D-ribose 1-diphosphate (R00966, EC 2.4.2.9). Catalysed by uracil phosphoribosyltransferase: D7D94_12595; pyrimidine operon attenuation protein / uracil phosphoribosyltransferase: pyrR (D7D94_03900).
  UMP => Uridine. UMP + H2O <=> Uridine + Orthophosphate (R00963, EC 3.1.3.5). Catalysed by 5'-nucleotidase: D7D94_12240; 5'-nucleotidase: D7D94_10255.
  CMP => Cytidine. CMP + H2O <=> Cytidine + Orthophosphate (R00511, EC 3.1.3.5). Catalysed by 5'-nucleotidase: D7D94_12240; 5'-nucleotidase: D7D94_10255.
  CMP <=> CDP. ATP + CMP <=> ADP + CDP (R00512, EC 2.7.4.25). Catalysed by CMP/dCMP kinase: cmk (D7D94_05930).
  Cytidine => Uridine. Cytidine + H2O <=> Uridine + Ammonia (R01878, EC 3.5.4.5). Catalysed by cytidine deaminase: D7D94_00115.
  dUMP => dUDP. ATP + dUMP <=> ADP + dUDP (R02098, EC 2.7.4.9). Catalysed by dTMP kinase: D7D94_14065.
  dUMP => Deoxyuridine. dUMP + H2O <=> Deoxyuridine + Orthophosphate (R02102, EC 3.1.3.5). Catalysed by 5'-nucleotidase: D7D94_12240; 5'-nucleotidase: D7D94_10255.
  Deoxyuridine => dUMP. ATP + Deoxyuridine <=> ADP + dUMP (R02099, EC 2.7.1.21). Catalysed by thymidine kinase: D7D94_13990.
  dCMP => Deoxycytidine. dCMP + H2O <=> Deoxycytidine + Orthophosphate (R01664, EC 3.1.3.5). Catalysed by 5'-nucleotidase: D7D94_12240; 5'-nucleotidase: D7D94_10255.
  dCMP <=> dCDP. ATP + dCMP <=> ADP + dCDP (R01665, EC 2.7.4.25). Catalysed by CMP/dCMP kinase: cmk.
  Deoxycytidine => Deoxyuridine. Deoxycytidine + H2O <=> Deoxyuridine + Ammonia (R02485, EC 3.5.4.5). Catalysed by cytidine deaminase: D7D94_00115.
  dCTP => dUTP. dCTP + H2O <=> dUTP + Ammonia (R02325, EC 3.5.4.13). Catalysed by dCTP deaminase: D7D94_09790.
  dTMP => Thymidine. dTMP + H2O <=> Thymidine + Orthophosphate (R01569, EC 3.1.3.5). Catalysed by 5'-nucleotidase: D7D94_12240; 5'-nucleotidase: D7D94_10255.
  Thymidine => dTMP. ATP + Thymidine <=> ADP + dTMP (R01567, EC 2.7.1.21). Catalysed by thymidine kinase: D7D94_13990.
  Thymidine <=> Thymine. Thymidine + Orthophosphate <=> Thymine + 2-Deoxy-D-ribose 1-phosphate (R01570, EC 2.4.2.4). Catalysed by thymidine phosphorylase: D7D94_00120.
  dTTP => dTMP. dTTP + H2O <=> dTMP + Diphosphate (R11323, EC 3.6.1.-). Catalysed by nucleoside triphosphate pyrophosphatase: D7D94_00185.
  Adenosine <=> Adenine. Adenosine + Orthophosphate <=> Adenine + alpha-D-Ribose 1-phosphate (R01561, EC 2.4.2.1). Catalysed by purine-nucleoside phosphorylase: D7D94_00170.
  Xanthine => Xanthosine 5'-phosphate. Xanthosine 5'-phosphate + Diphosphate <=> Xanthine + 5-Phospho-alpha-D-ribose 1-diphosphate (R02142, EC 2.4.2.8). Catalysed by hypoxanthine phosphoribosyltransferase: hpt.
  Xanthosine 5'-phosphate => Xanthosine. Xanthosine 5'-phosphate + H2O <=> Xanthosine + Orthophosphate (R02719, EC 3.1.3.5). Catalysed by 5'-nucleotidase: D7D94_12240; 5'-nucleotidase: D7D94_10255.
  Xanthosine <=> Xanthine. Xanthosine + Orthophosphate <=> Xanthine + alpha-D-Ribose 1-phosphate (R02297, EC 2.4.2.1). Catalysed by purine-nucleoside phosphorylase: D7D94_00170.
  UTP => UMP. UTP + H2O <=> UMP + Diphosphate (R00662, EC 3.6.1.-). Catalysed by nucleoside triphosphate pyrophosphatase: D7D94_00185.
  CTP => CMP. CTP + H2O <=> CMP + Diphosphate (R00515, EC 3.6.1.-). Catalysed by nucleoside triphosphate pyrophosphatase: D7D94_00185.
  XTP => Xanthosine 5'-phosphate. XTP + H2O <=> Xanthosine 5'-phosphate + Diphosphate (R02720, EC 3.6.1.66). Catalysed by XTP/dITP diphosphohydrolase: rdgB (D7D94_04860).
  dIDP <=> dITP. ATP + dIDP <=> ADP + dITP (R03530, EC 2.7.4.6). Catalysed by nucleoside-diphosphate kinase: D7D94_02585.
  dITP => 2'-Deoxyinosine 5'-phosphate. dITP + H2O <=> 2'-Deoxyinosine 5'-phosphate + Diphosphate (R03531, EC 3.6.1.66). Catalysed by XTP/dITP diphosphohydrolase: rdgB.
  2'-Deoxyinosine 5'-phosphate => Deoxyinosine. 2'-Deoxyinosine 5'-phosphate + H2O <=> Deoxyinosine + Orthophosphate (R12958, EC 3.1.3.5). Catalysed by 5'-nucleotidase: D7D94_12240; 5'-nucleotidase: D7D94_10255.
  Deoxyinosine <=> Hypoxanthine. Deoxyinosine + Orthophosphate <=> Hypoxanthine + 2-Deoxy-D-ribose 1-phosphate (R02748, EC 2.4.2.1). Catalysed by purine-nucleoside phosphorylase: D7D94_00170.
  IDP <=> ITP. ATP + IDP <=> ADP + ITP (R00722, EC 2.7.4.6). Catalysed by nucleoside-diphosphate kinase: D7D94_02585.
  dAMP <=> dADP. ATP + dAMP <=> ADP + dADP (R01547, EC 2.7.4.3). Catalysed by adenylate kinase: D7D94_07415.
  dAMP => Deoxyadenosine. dAMP + H2O <=> Deoxyadenosine + Orthophosphate (R02088, EC 3.1.3.5). Catalysed by 5'-nucleotidase: D7D94_12240; 5'-nucleotidase: D7D94_10255.
  Deoxyadenosine => Deoxyinosine. Deoxyadenosine + H2O <=> Deoxyinosine + Ammonia (R02556, EC 3.5.4.4). Catalysed by adenosine deaminase: D7D94_00125.
  Deoxyadenosine <=> Adenine. Deoxyadenosine + Orthophosphate <=> Adenine + 2-Deoxy-D-ribose 1-phosphate (R02557, EC 2.4.2.1). Catalysed by purine-nucleoside phosphorylase: D7D94_00170.

Modules complete in this genome
  Adenine ribonucleotide biosynthesis, IMP => ADP,ATP (M00049)
  Guanine ribonucleotide biosynthesis, IMP => GDP,GTP (M00050)
  Pyrimidine ribonucleotide biosynthesis, UMP => UDP/UTP,CDP/CTP (M00052)
  Deoxyribonucleotide biosynthesis, ADP/GDP/CDP/UDP => dATP/dGTP/dCTP/dUTP (M00053)
  Pyrimidine deoxyribonucleotide biosynthesis, UDP => dTTP (M00938)
